AGORA2 Acinetobacter baumannii AB5711: Transport, periplasmatic (part 2 of 2)
Organism: Acinetobacter baumannii AB5711
305 reactions.

reaction | equation | compartment | EC | gene rule | PMID
Glycylproline diffusion extracellular to periplasm | Glycylproline [extracellular space] <-> Glycylproline [periplasm] | several | - | - | -
Glycyl-L-proline transport via ABC system, periplasmatic | ATP [cytosol] + Glycylproline [periplasm] + Water [cytosol] -> ADP [cytosol] + Glycylproline [cytosol] + proton [cytosol] + hydrogenphosphate [cytosol] | several | - | - | -
Glycyl-L-tyrosine diffusion extracellular to periplasm | Glycyl-L-tyrosine [extracellular space] <-> Glycyl-L-tyrosine [periplasm] | several | - | - | -
Glycyl-L-tyrosine transport via ABC system, periplasmatic | ATP [cytosol] + Glycyl-L-tyrosine [periplasm] + Water [cytosol] -> ADP [cytosol] + Glycyl-L-tyrosine [cytosol] + proton [cytosol] + hydrogenphosphate [cytosol] | several | - | - | -
Glycine diffusion extracellular to periplasm | Glycine [extracellular space] <-> Glycine [periplasm] | several | - | - | -
Glycine Reversible Transport via Proton Symport, periplasmatic | Glycine [periplasm] + proton [periplasm] <-> Glycine [cytosol] + proton [cytosol] | several | - | - | -
Water diffusion extracellular to periplasm | Water [extracellular space] <-> Water [periplasm] | several | - | - | -
H2O Transport via Diffusion, periplasmatic | Water [periplasm] <-> Water [cytosol] | several | - | - | -
Malonate diffusion extracellular to periplasm | Malonate [extracellular space] <-> Malonate [periplasm] | several | - | - | -
Transport of malonate [extraorganism-cytosol](secondary symport), periplasmatic | Malonate [periplasm] + Sodium [periplasm] <-> Malonate [cytosol] + Sodium [cytosol] | several | - | - | -
Hexadecanoate (n-C16:0) diffusion extracellular to periplasm | Hexadecanoate (n-C16:0) [extracellular space] <-> Hexadecanoate (n-C16:0) [periplasm] | several | - | - | -
Hexadecanoate transport via proton symport, periplasmatic | proton [periplasm] + Hexadecanoate (n-C16:0) [periplasm] -> proton [cytosol] + Hexadecanoate (n-C16:0) [cytosol] | several | - | - | -
hexanesulfonate diffusion extracellular to periplasm | hexanesulfonate [extracellular space] <-> hexanesulfonate [periplasm] | several | - | - | -
hexanesulfonate transport via ABC system, periplasmatic | ATP [cytosol] + Water [cytosol] + hexanesulfonate [periplasm] -> ADP [cytosol] + proton [cytosol] + hexanesulfonate [cytosol] + hydrogenphosphate [cytosol] | several | - | - | -
Mercury (Hg+2) ABC transporter, periplasmatic | ATP [cytosol] + Water [cytosol] + Hg2+ [cytosol] -> ADP [cytosol] + proton [cytosol] + Hg2+ [periplasm] + hydrogenphosphate [cytosol] | several | - | - | -
Hg2+ diffusion extracellular to periplasm | Hg2+ [extracellular space] <-> Hg2+ [periplasm] | several | - | - | -
L-histidine diffusion extracellular to periplasm | L-histidine [extracellular space] <-> L-histidine [periplasm] | several | - | - | -
Transport of L-Histidine by Y+ Transporter, periplasmatic | L-histidine [cytosol] <-> L-histidine [periplasm] | several | - | - | -
L-histidine transport via ABC system, periplasmatic | ATP [cytosol] + Water [cytosol] + L-histidine [periplasm] -> ADP [cytosol] + proton [cytosol] + L-histidine [cytosol] + hydrogenphosphate [cytosol] | several | 3.6.3.21 | - | -
L histidine transport in via proton symport, periplasmatic | proton [periplasm] + L-histidine [periplasm] -> proton [cytosol] + L-histidine [cytosol] | several | - | - | -
Hypoxanthine diffusion extracellular to periplasm | Hypoxanthine [extracellular space] <-> Hypoxanthine [periplasm] | several | - | - | -
Hypoxanthine Transport, periplasmatic | Hypoxanthine [periplasm] <-> Hypoxanthine [cytosol] | several | - | - | -
proton diffusion extracellular to periplasm | proton [extracellular space] <-> proton [periplasm] | several | - | - | -
L-isoleucine diffusion extracellular to periplasm | L-isoleucine [extracellular space] <-> L-isoleucine [periplasm] | several | - | - | -
L-isoleucine reversible transport via proton symport, periplasmatic | proton [periplasm] + L-isoleucine [periplasm] <-> proton [cytosol] + L-isoleucine [cytosol] | several | - | - | -
Isethionic acid diffusion extracellular to periplasm | Isethionic acid [extracellular space] <-> Isethionic acid [periplasm] | several | - | - | -
isethionate transport via ABC system, periplasmatic | ATP [cytosol] + Water [cytosol] + Isethionic acid [periplasm] -> ADP [cytosol] + proton [cytosol] + Isethionic acid [cytosol] + hydrogenphosphate [cytosol] | several | - | - | -
D-lactate diffusion extracellular to periplasm | D-lactate [extracellular space] <-> D-lactate [periplasm] | several | - | - | -
D-Lactate Transport via Proton Symport, periplasmatic | proton [periplasm] + D-lactate [periplasm] <-> proton [cytosol] + D-lactate [cytosol] | several | - | - | -
L-lactate diffusion extracellular to periplasm | L-lactate [extracellular space] <-> L-lactate [periplasm] | several | - | - | -
L-Lactate Reversible Transport via Proton Symport, periplasmatic | proton [periplasm] + L-lactate [periplasm] <-> proton [cytosol] + L-lactate [cytosol] | several | - | - | -
L-cysteate(1-) diffusion extracellular to periplasm | L-cysteate(1-) [extracellular space] <-> L-cysteate(1-) [periplasm] | several | - | - | -
L-cysteate transport via ABC system, periplasmatic | L-cysteate(1-) [periplasm] + ATP [cytosol] + Water [cytosol] -> L-cysteate(1-) [cytosol] + ADP [cytosol] + proton [cytosol] + hydrogenphosphate [cytosol] | several | - | - | -
L-leucine diffusion extracellular to periplasm | L-leucine [extracellular space] <-> L-leucine [periplasm] | several | - | - | -
L-leucine reversible transport via proton symport, periplasmatic | proton [periplasm] + L-leucine [periplasm] <-> proton [cytosol] + L-leucine [cytosol] | several | - | - | -
L-lysine diffusion extracellular to periplasm | L-lysine [extracellular space] <-> L-lysine [periplasm] | several | - | - | -
L-lysine transport out via proton antiport (cytoplasm to extracellular), periplasmatic | proton [periplasm] + L-lysine [cytosol] -> proton [cytosol] + L-lysine [periplasm] | several | - | - | -
Maltose diffusion extracellular to periplasm | Maltose [extracellular space] <-> Maltose [periplasm] | several | - | - | -
maltose transport via PEP:Pyr PTS, periplasmatic | Maltose [periplasm] + Phosphoenolpyruvate [cytosol] -> Maltose 6-phosphate [cytosol] + Pyruvate [cytosol] | several | - | - | -
(S)-malate(2-) diffusion extracellular to periplasm | L-malate [extracellular space] <-> L-malate [periplasm] | several | - | - | -
Malate transport via proton symport (2 H), periplasmatic | 2 proton [periplasm] + L-malate [periplasm] -> 2 proton [cytosol] + L-malate [cytosol] | several | - | - | -
L-malate reversible transport via proton symport, periplasmatic | proton [periplasm] + L-malate [periplasm] <-> proton [cytosol] + L-malate [cytosol] | several | - | - | -
D-Mannose diffusion extracellular to periplasm | D-Mannose [extracellular space] <-> D-Mannose [periplasm] | several | - | - | -
D-mannose transport via PEP:Pyr PTS, periplasmatic | D-Mannose [periplasm] + Phosphoenolpyruvate [cytosol] -> D-Mannose 6-phosphate [cytosol] + Pyruvate [cytosol] | several | - | - | -
methanol diffusion extracellular to periplasm | methanol [extracellular space] <-> methanol [periplasm] | several | - | - | -
Methanol Diffusion, periplasmatic | methanol [periplasm] <-> methanol [cytosol] | several | - | - | -
L-methionyl-L-alanine diffusion extracellular to periplasm | L-methionyl-L-alanine [extracellular space] <-> L-methionyl-L-alanine [periplasm] | several | - | - | -
L-methionyl-L-alanine transport via ABC system, periplasmatic | ATP [cytosol] + Water [cytosol] + L-methionyl-L-alanine [periplasm] -> ADP [cytosol] + proton [cytosol] + L-methionyl-L-alanine [cytosol] + hydrogenphosphate [cytosol] | several | - | - | -
L-methionine-R-sulfoxide diffusion extracellular to periplasm | L-methionine-R-sulfoxide [extracellular space] <-> L-methionine-R-sulfoxide [periplasm] | several | - | - | -
L-methionine R-oxide transport via ABC system, periplasmatic | ATP [cytosol] + Water [cytosol] + L-methionine-R-sulfoxide [periplasm] -> ADP [cytosol] + proton [cytosol] + L-methionine-R-sulfoxide [cytosol] + hydrogenphosphate [cytosol] | several | - | - | -
L-Methionine Sulfoxide diffusion extracellular to periplasm | L-Methionine Sulfoxide [extracellular space] <-> L-Methionine Sulfoxide [periplasm] | several | - | - | -
L-methionine S-oxide transport via ABC system, periplasmatic | ATP [cytosol] + Water [cytosol] + L-Methionine Sulfoxide [periplasm] -> ADP [cytosol] + proton [cytosol] + L-Methionine Sulfoxide [cytosol] + hydrogenphosphate [cytosol] | several | - | - | -
D-Methionine diffusion extracellular to periplasm | D-Methionine [extracellular space] <-> D-Methionine [periplasm] | several | - | - | -
D-methionine transport via ABC system, periplasmatic | ATP [cytosol] + Water [cytosol] + D-Methionine [periplasm] -> ADP [cytosol] + proton [cytosol] + D-Methionine [cytosol] + hydrogenphosphate [cytosol] | several | - | - | -
L-methionine diffusion extracellular to periplasm | L-methionine [extracellular space] <-> L-methionine [periplasm] | several | - | - | -
L-methionine transport via ABC system, periplasmatic | ATP [cytosol] + Water [cytosol] + L-methionine [periplasm] -> ADP [cytosol] + proton [cytosol] + L-methionine [cytosol] + hydrogenphosphate [cytosol] | several | - | - | -
magnesium diffusion extracellular to periplasm | magnesium [extracellular space] <-> magnesium [periplasm] | several | - | - | -
magnesium transport via ABC system, periplasmatic | ATP [cytosol] + Water [cytosol] + magnesium [periplasm] -> ADP [cytosol] + proton [cytosol] + magnesium [cytosol] + hydrogenphosphate [cytosol] | several | - | - | -
magnesium transport in/out via permease (no H+), periplasmatic | magnesium [cytosol] <-> magnesium [periplasm] | several | - | - | -
Menaquinone Secretion/ Uptake (Menaquinone 8), periplasmatic | Menaquinone 8 [cytosol] <-> Menaquinone 8 [periplasm] | several | - | - | -
Menaquinone 8 diffusion extracellular to periplasm | Menaquinone 8 [extracellular space] <-> Menaquinone 8 [periplasm] | several | - | - | -
Mn2+ diffusion extracellular to periplasm | Mn2+ [extracellular space] <-> Mn2+ [periplasm] | several | - | - | -
manganese transport in via proton symport, periplasmatic | proton [periplasm] + Mn2+ [periplasm] -> proton [cytosol] + Mn2+ [cytosol] | several | - | - | -
D-Mannitol diffusion extracellular to periplasm | D-Mannitol [extracellular space] <-> D-Mannitol [periplasm] | several | - | - | -
mannitol transport via PEP:Pyr PTS, periplasmatic | D-Mannitol [periplasm] + Phosphoenolpyruvate [cytosol] -> D-Mannitol 1-phosphate [cytosol] + Pyruvate [cytosol] | several | - | - | -
3-(n-Morpholino)Propanesulfonic Acid diffusion extracellular to periplasm | 3-(n-Morpholino)Propanesulfonic Acid [extracellular space] <-> 3-(n-Morpholino)Propanesulfonic Acid [periplasm] | several | - | - | -
MOPS transport via ABC system, periplasmatic | ATP [cytosol] + Water [cytosol] + 3-(n-Morpholino)Propanesulfonic Acid [periplasm] -> ADP [cytosol] + proton [cytosol] + 3-(n-Morpholino)Propanesulfonic Acid [cytosol] + hydrogenphosphate [cytosol] | several | - | - | -
methanesulfonate diffusion extracellular to periplasm | methanesulfonate [extracellular space] <-> methanesulfonate [periplasm] | several | - | - | -
methanesulfonate transport via ABC system (periplasm), periplasmatic | ATP [cytosol] + Water [cytosol] + methanesulfonate [periplasm] -> ADP [cytosol] + proton [cytosol] + methanesulfonate [cytosol] + hydrogenphosphate [cytosol] | several | - | - | -
Sodium diffusion extracellular to periplasm | Sodium [extracellular space] <-> Sodium [periplasm] | several | - | - | -
Nicotinate diffusion extracellular to periplasm | Nicotinate [extracellular space] <-> Nicotinate [periplasm] | several | - | - | -
Uptake of Nicotinic Acid , periplasmatic | Nicotinate [periplasm] -> Nicotinate [cytosol] | several | - | - | -
Nitrosochloramphenicol diffusion extracellular to periplasm | Nitrosochloramphenicol [extracellular space] <-> Nitrosochloramphenicol [periplasm] | several | - | - | -
Nitrosochloramphenicol transport, reversible, hypothetical reaction, periplasmatic | Nitrosochloramphenicol [periplasm] <-> Nitrosochloramphenicol [cytosol] | several | - | - | -
Transport of Ammonium ion, periplasmatic | Ammonium [periplasm] <-> Ammonium [cytosol] | several | - | - | -
Ammonium diffusion extracellular to periplasm | Ammonium [extracellular space] <-> Ammonium [periplasm] | several | - | - | -
Nitrite diffusion extracellular to periplasm | Nitrite [extracellular space] <-> Nitrite [periplasm] | several | - | - | -
Nitrate diffusion extracellular to periplasm | Nitrate [extracellular space] <-> Nitrate [periplasm] | several | - | - | -
nitrate transport via ABC system, periplasmatic | ATP [cytosol] + Water [cytosol] + Nitrate [periplasm] -> ADP [cytosol] + proton [cytosol] + Nitrate [cytosol] + hydrogenphosphate [cytosol] | several | 3.6.3.26 | - | -
nitrate transport in via proton symport, periplasmatic | proton [periplasm] + Nitrate [periplasm] -> proton [cytosol] + Nitrate [cytosol] | several | - | - | -
Nitrazepam, Benzalin, Neozepam diffusion extracellular to periplasm | Nitrazepam, Benzalin, Neozepam [extracellular space] <-> Nitrazepam, Benzalin, Neozepam [periplasm] | several | - | - | -
Nitrazepam transport, reversible, hypothetical reaction, periplasmatic | Nitrazepam, Benzalin, Neozepam [periplasm] <-> Nitrazepam, Benzalin, Neozepam [cytosol] | several | - | - | -
O2 transport in via diffusion, periplasmatic | O2 [periplasm] -> O2 [cytosol] | several | - | - | -
O2 diffusion extracellular to periplasm | O2 [extracellular space] <-> O2 [periplasm] | several | - | - | -
octadecanoate (n-C18:0) diffusion extracellular to periplasm | octadecanoate (n-C18:0) [extracellular space] <-> octadecanoate (n-C18:0) [periplasm] | several | - | - | -
Octadecanoate transport via proton symport, periplasmatic | proton [periplasm] + octadecanoate (n-C18:0) [periplasm] -> proton [cytosol] + octadecanoate (n-C18:0) [cytosol] | several | - | - | -
Oxalate secretion by diffusion, periplasmatic | oxalate(2-) [cytosol] -> oxalate(2-) [periplasm] | several | - | - | -
oxalate(2-) diffusion extracellular to periplasm | oxalate(2-) [extracellular space] <-> oxalate(2-) [periplasm] | several | - | - | -
phenylacetate diffusion extracellular to periplasm | phenylacetate [extracellular space] <-> phenylacetate [periplasm] | several | - | - | -
phenylacetate transport in via proton symporter, periplasmatic | proton [periplasm] + phenylacetate [periplasm] <-> proton [cytosol] + phenylacetate [cytosol] | several | - | - | -
Lead diffusion extracellular to periplasm | Lead [extracellular space] <-> Lead [periplasm] | several | - | - | -
Lead (Pb+2) ABC transporter, periplasmatic | ATP [cytosol] + Water [cytosol] + Lead [cytosol] -> ADP [cytosol] + proton [cytosol] + Lead [periplasm] + hydrogenphosphate [cytosol] | several | - | - | -
Protoheme diffusion extracellular to periplasm | Protoheme [extracellular space] <-> Protoheme [periplasm] | several | - | - | -
Heme transport via ABC system, periplasmatic | ATP [cytosol] + Water [cytosol] + Protoheme [periplasm] -> ADP [cytosol] + proton [cytosol] + Protoheme [cytosol] + hydrogenphosphate [cytosol] | several | - | - | -
L-phenylalanine diffusion extracellular to periplasm | L-phenylalanine [extracellular space] <-> L-phenylalanine [periplasm] | several | - | - | -
L-phenylalanine transport via proton symport, periplasmatic | proton [periplasm] + L-phenylalanine [periplasm] -> proton [cytosol] + L-phenylalanine [cytosol] | several | - | - | -
Transport of L-Phenylalanine  via Diffusion, periplasmatic | L-phenylalanine [periplasm] <-> L-phenylalanine [cytosol] | several | - | - | -
keto-phenylpyruvate diffusion extracellular to periplasm | keto-phenylpyruvate [extracellular space] <-> keto-phenylpyruvate [periplasm] | several | - | - | -
Phenylpyruvate transport in via proton symport reversible, periplasmatic | proton [periplasm] + keto-phenylpyruvate [periplasm] <-> proton [cytosol] + keto-phenylpyruvate [cytosol] | several | - | - | -
Pimelate diffusion extracellular to periplasm | Pimelate [extracellular space] <-> Pimelate [periplasm] | several | - | - | -
pimelate transport via diffusion, reversible, periplasmatic | Pimelate [periplasm] <-> Pimelate [cytosol] | several | - | - | -
phosphate transport via ABC system, periplasmatic | ATP [cytosol] + Water [cytosol] + hydrogenphosphate [periplasm] -> ADP [cytosol] + proton [cytosol] + 2 hydrogenphosphate [cytosol] | several | - | - | -
PIt6b irreversible, periplasmatic | proton [periplasm] + hydrogenphosphate [periplasm] -> proton [cytosol] + hydrogenphosphate [cytosol] | several | - | - | -
PIt7ir, periplasmatic | 3 Sodium [periplasm] + hydrogenphosphate [periplasm] -> 3 Sodium [cytosol] + hydrogenphosphate [cytosol] | several | - | - | -
hydrogenphosphate diffusion extracellular to periplasm | hydrogenphosphate [extracellular space] <-> hydrogenphosphate [periplasm] | several | - | - | -
(R)-Pantothenate diffusion extracellular to periplasm | (R)-Pantothenate [extracellular space] <-> (R)-Pantothenate [periplasm] | several | - | - | -
Pantothenate sodium symporter, periplasmatic | Sodium [periplasm] + (R)-Pantothenate [periplasm] -> Sodium [cytosol] + (R)-Pantothenate [cytosol] | several | - | - | -
Diphosphate export via proton symport, periplasmatic | proton [cytosol] + Diphosphate [cytosol] -> proton [periplasm] + Diphosphate [periplasm] | several | - | - | -
Diphosphate diffusion extracellular to periplasm | Diphosphate [extracellular space] <-> Diphosphate [periplasm] | several | - | - | -
L-proline diffusion extracellular to periplasm | L-proline [extracellular space] <-> L-proline [periplasm] | several | - | - | -
Transport of Proline via Pat4, periplasmatic | L-proline [periplasm] <-> L-proline [cytosol] | several | - | - | -
L-proline transport via ABC system, periplasmatic | ATP [cytosol] + Water [cytosol] + L-proline [periplasm] -> ADP [cytosol] + proton [cytosol] + hydrogenphosphate [cytosol] + L-proline [cytosol] | several | - | - | -
L proline transport in via proton symport, periplasmatic | proton [periplasm] + L-proline [periplasm] -> proton [cytosol] + L-proline [cytosol] | several | - | - | -
Na+/Proline-L Symporter, periplasmatic | Sodium [periplasm] + L-proline [periplasm] -> Sodium [cytosol] + L-proline [cytosol] | several | - | - | -
Riboflavin diffusion extracellular to periplasm | Riboflavin [extracellular space] <-> Riboflavin [periplasm] | several | - | - | -
riboflavin transport in via proton symport reversible, periplasmatic | proton [periplasm] + Riboflavin [periplasm] <-> proton [cytosol] + Riboflavin [cytosol] | several | - | - | -
Salicin diffusion extracellular to periplasm | Salicin [extracellular space] <-> Salicin [periplasm] | several | - | - | -
salicin transport via PEP:Pyr PTS, periplasmatic | Phosphoenolpyruvate [cytosol] + Salicin [periplasm] -> Pyruvate [cytosol] + Salicin 6-phosphate [cytosol] | several | - | - | -
D-glucitol diffusion extracellular to periplasm | D-glucitol [extracellular space] <-> D-glucitol [periplasm] | several | - | - | -
D sorbitol transport via PEPPyr PTS, periplasmatic | Phosphoenolpyruvate [cytosol] + D-glucitol [periplasm] -> Pyruvate [cytosol] + D-Sorbitol 6-phosphate [cytosol] | several | - | - | -
D-serine diffusion extracellular to periplasm | D-serine [extracellular space] <-> D-serine [periplasm] | several | - | - | -
d_Serine transport via proton symport, periplasmatic | proton [periplasm] + D-serine [periplasm] <-> proton [cytosol] + D-serine [cytosol] | several | - | - | -
L-serine diffusion extracellular to periplasm | L-serine [extracellular space] <-> L-serine [periplasm] | several | - | - | -
L-serine reversible transport via proton symport, periplasmatic | proton [periplasm] + L-serine [periplasm] <-> proton [cytosol] + L-serine [cytosol] | several | - | - | -
sulfate diffusion extracellular to periplasm | sulfate [extracellular space] <-> sulfate [periplasm] | several | - | - | -
sulfate transport in via proton symport, periplasmatic | proton [periplasm] + sulfate [periplasm] <-> proton [cytosol] + sulfate [cytosol] | several | - | - | -
sulfate transport via ABC system, periplasmatic | ATP [cytosol] + Water [cytosol] + sulfate [periplasm] -> ADP [cytosol] + proton [cytosol] + hydrogenphosphate [cytosol] + sulfate [cytosol] | several | 3.6.3.25 | - | -
Spermidine diffusion extracellular to periplasm | Spermidine [extracellular space] <-> Spermidine [periplasm] | several | - | - | -
spermidine transport via ABC system, periplasmatic | ATP [cytosol] + Water [cytosol] + Spermidine [periplasm] -> ADP [cytosol] + proton [cytosol] + hydrogenphosphate [cytosol] + Spermidine [cytosol] | several | 3.6.3.31 | - | -
Succinate diffusion extracellular to periplasm | Succinate [extracellular space] <-> Succinate [periplasm] | several | - | - | -
succinate transport via proton symport (2 H), periplasmatic | 2 proton [periplasm] + Succinate [periplasm] -> 2 proton [cytosol] + Succinate [cytosol] | several | - | - | -
Succinate transport via diffusion, periplasmatic | Succinate [cytosol] <-> Succinate [periplasm] | several | - | - | -
Sucrose diffusion extracellular to periplasm | Sucrose [extracellular space] <-> Sucrose [periplasm] | several | - | - | -
sucrose transport via PEP:Pyr PTS, periplasmatic | Phosphoenolpyruvate [cytosol] + Sucrose [periplasm] -> Pyruvate [cytosol] + Sucrose 6-phosphate [cytosol] | several | - | - | -
sulfoacetate diffusion extracellular to periplasm | sulfoacetate [extracellular space] <-> sulfoacetate [periplasm] | several | - | - | -
sulfoacetate transport via ABC system, periplasmatic | ATP [cytosol] + Water [cytosol] + sulfoacetate [periplasm] -> ADP [cytosol] + proton [cytosol] + hydrogenphosphate [cytosol] + sulfoacetate [cytosol] | several | - | - | -
Taurine diffusion extracellular to periplasm | Taurine [extracellular space] <-> Taurine [periplasm] | several | - | - | -
taurine transport via ABC system, periplasmatic | ATP [cytosol] + Water [cytosol] + Taurine [periplasm] -> ADP [cytosol] + proton [cytosol] + hydrogenphosphate [cytosol] + Taurine [cytosol] | several | 3.6.3.36 | - | -
Thiamin diffusion extracellular to periplasm | Thiamin [extracellular space] <-> Thiamin [periplasm] | several | - | - | -
Thiamine Transport in via Proton Antiport, periplasmatic | proton [cytosol] + Thiamin [periplasm] <-> proton [periplasm] + Thiamin [cytosol] | several | - | - | -
Trehalose diffusion extracellular to periplasm | Trehalose [extracellular space] <-> Trehalose [periplasm] | several | - | - | -
trehalose transport via PEP:Pyr PTS, periplasmatic | Phosphoenolpyruvate [cytosol] + Trehalose [periplasm] -> Pyruvate [cytosol] + alpha,alpha-Trehalose 6-phosphate [cytosol] | several | 2.7.1.69 | - | -
L-tryptophan diffusion extracellular to periplasm | L-tryptophan [extracellular space] <-> L-tryptophan [periplasm] | several | - | - | -
L-tryptophan reversible transport via proton symport, periplasmatic | proton [periplasm] + L-tryptophan [periplasm] <-> proton [cytosol] + L-tryptophan [cytosol] | several | - | - | -
thiosulfate(2-) diffusion extracellular to periplasm | thiosulfate(2-) [extracellular space] <-> thiosulfate(2-) [periplasm] | several | - | - | -
thiosulfate transport via ABC system, periplasmatic | ATP [cytosol] + Water [cytosol] + thiosulfate(2-) [periplasm] -> ADP [cytosol] + proton [cytosol] + hydrogenphosphate [cytosol] + thiosulfate(2-) [cytosol] | several | 3.6.3.25 | - | -
tetradecanoate (n-C14:0) diffusion extracellular to periplasm | tetradecanoate (n-C14:0) [extracellular space] <-> tetradecanoate (n-C14:0) [periplasm] | several | - | - | -
Tetradecanoate transport via proton symport, periplasmatic | proton [periplasm] + tetradecanoate (n-C14:0) [periplasm] -> proton [cytosol] + tetradecanoate (n-C14:0) [cytosol] | several | - | - | -
L-tyrosine diffusion extracellular to periplasm | L-tyrosine [extracellular space] <-> L-tyrosine [periplasm] | several | - | - | -
L-tyrosine reversible transport via proton symport, periplasmatic | proton [periplasm] + L-tyrosine [periplasm] <-> proton [cytosol] + L-tyrosine [cytosol] | several | - | - | -
uracil diffusion extracellular to periplasm | uracil [extracellular space] <-> uracil [periplasm] | several | - | - | -
uracil transport in via proton symport, periplasmatic | proton [periplasm] + uracil [periplasm] -> proton [cytosol] + uracil [cytosol] | several | - | - | -
L-valine diffusion extracellular to periplasm | L-valine [extracellular space] <-> L-valine [periplasm] | several | - | - | -
L-valine reversible transport via proton symport, periplasmatic | proton [periplasm] + L-valine [periplasm] <-> proton [cytosol] + L-valine [cytosol] | several | - | - | -
Xanthine diffusion extracellular to periplasm | Xanthine [extracellular space] <-> Xanthine [periplasm] | several | - | - | -
xanthine transport in via proton symport, periplasmatic | proton [periplasm] + Xanthine [periplasm] -> proton [cytosol] + Xanthine [cytosol] | several | - | - | -